Transport, Outer Membrane Porin in Methanospirillum hungatei
Subsystem of Methanospirillum_hungatei_JF-1 (thepanlab/ProStoichiometric), a genome-scale metabolic model of Methanospirillum hungatei. It holds 35 reactions and 1 gene.
The model file names no subsystems; reactions are grouped by the subsystem or pathway that their identifiers have in BiGG, VMH, KEGG or MetaCyc, so a group may be only a fragment of its pathway.

- CO2 [extracellular space] ⇌ CO2 [periplasm]. CO2 transport via diffusion (extracellular to periplasm), spontaneous (no gene).
- H2O [extracellular space] ⇌ H2O [periplasm]. H2O transport via diffusion (extracellular to periplasm), spontaneous (no gene).
- Hydrogen [extracellular space] ⇌ Hydrogen [periplasm]. Hydrogen transport via diffusion (extracellular to periplasm), encoded by WP_011448294.1.
- Methanol [extracellular space] ⇌ Methanol [periplasm]. Methanol transport via diffusion (extracellular to periplasm), spontaneous (no gene).
- Ammonium [extracellular space] ⇌ Ammonium [periplasm]. Ammonia transport via diffusion (extracellular to periplasm), spontaneous (no gene).
- O2 [extracellular space] ⇌ O2 [periplasm]. Oxygen transport via diffusion (extracellular to periplasm), spontaneous (no gene).
Boundary reactions, extracellular space, both ways: L-alanine-D-glutamate-meso-2,6-diaminoheptanedioate-D-alanine; Acetate; D-Alanyl-D-alanine; L-Alanine; L-Arginine; L-Aspartate; Butyrate (n-C4:0); Calcium; Co2+; L-Cysteine; D-Alanine; Decanoate (n-C10:0); Iron (Fe3+); Glycine; Hexanoate (n-C6:0); Myo-Inositol; L-Lysine; Magnesium; Nitrous oxide; Nitrite; Nitrate; Octanoate (n-C8:0); Ornithine; Pyruvate; L-Serine; Sulfite; Sulfate; Tetrathionate; L-Threonine.